# Metabolic pathways - Hipposideros armiger (great roundleaf bat) (part 13 of 14)
KEGG pathway hai01100
Organism: Hipposideros armiger (great roundleaf bat) (Eukaryotes > Animals > Mammals > Chiroptera)
The steps and any description are KEGG's general ones. This genome's genes are matched to them by orthology.

[Further reactions]
* 1D-myo-Inositol 3,4,5,6-tetrakisphosphate <=> 1D-myo-Inositol 1,3,4,5,6-pentakisphosphate. ATP + 1D-myo-Inositol 3,4,5,6-tetrakisphosphate <=> ADP + 1D-myo-Inositol 1,3,4,5,6-pentakisphosphate (R03479, EC 2.7.1.134). Catalysed by inositol-1,3,4-trisphosphate 5/6-kinase / inositol-tetrakisphosphate 1-kinase: ITPK1.
* Phylloquinone <=> Vitamin K1 epoxide. Phylloquinone + Oxidized dithiothreitol + H2O <=> Vitamin K1 epoxide + Dithiothreitol (R03511, EC 1.17.4.4). Catalysed by vitamin-K-epoxide reductase (warfarin-sensitive): VKORC1 (109374189), VKORC1L1 (109376915).
* Vitamin K1 epoxide <=> Phylloquinol. Gla protein + Vitamin K1 epoxide + H2O <=> Gla protein precursor + Phylloquinol + CO2 + Oxygen (R05144, EC 4.1.1.90). Catalysed by vitamin K-dependent gamma-carboxylase: GGCX (109371334).
* 2-Hydroxyglutarate <=> 2-Oxoglutarate. 2-Hydroxyglutarate + FAD <=> 2-Oxoglutarate + FADH2 (R03534, EC 1.1.99.2). Catalysed by 2-hydroxyglutarate dehydrogenase: L2HGDH (109375228).
* Carbamate <=> Carbamoyl phosphate. ATP + Carbamate <=> ADP + Carbamoyl phosphate (R01395, EC 6.3.5.5). Catalysed by carbamoyl-phosphate synthase / aspartate carbamoyltransferase / dihydroorotase: CAD.
* L-Selenocysteine <=> L-Alanine + Hydrogen selenide. L-Selenocysteine + Reduced acceptor <=> Hydrogen selenide + L-Alanine + Acceptor (R03599, EC 4.4.1.16). Catalysed by selenocysteine lyase: SCLY (109374620).
* Hydrogen selenide <=> Selenophosphoric acid. ATP + Hydrogen selenide + H2O <=> AMP + Selenophosphoric acid + Orthophosphate (R03595, EC 2.7.9.3). Catalysed by selenide, water dikinase: SEPHS2 (109374218), SEPHS1 (109393824).
* Selenophosphoric acid <=> L-Selenocysteinyl-tRNA(Sec). O-Phosphoseryl-tRNA(Sec) + Selenophosphoric acid + H2O <=> L-Selenocysteinyl-tRNA(Sec) + 2 Orthophosphate (R08224, EC 2.9.1.2). Catalysed by O-phospho-L-seryl-tRNASec:L-selenocysteinyl-tRNA synthase: SEPSECS (109382715).
* (9Z,11E)-(13S)-13-Hydroperoxyoctadeca-9,11-dienoic acid <=> Linoleate. Linoleate + Oxygen <=> (9Z,11E)-(13S)-13-Hydroperoxyoctadeca-9,11-dienoic acid (R03626, EC 1.13.11.33). Catalysed by arachidonate 15-lipoxygenase: ALOX15 (109394595).
* Linoleate <=> Phosphatidylcholine. Phosphatidylcholine + H2O <=> 1-Acyl-sn-glycero-3-phosphocholine + Linoleate (R07064, EC 3.1.1.4). Catalysed by secretory phospholipase A2: PLA2G12B, PLA2G12A, PLA2G3, PLA2G1B, 109395252, PLA2G2C, PLA2G2D, PLA2G2F, PLA2G2A, PLA2G2E, PLA2G5, 109396369; phospholipase B1, membrane-associated: PLB1; cytosolic phospholipase A2: PLA2G4A, PLA2G4E, PLA2G4F, PLA2G4D, PLA2G4B; HRAS-like suppressor 3: 109384153, 109384320.
* Glutaminyl-tRNA <=> L-Glutamine. ATP + L-Glutamine + tRNA(Gln) <=> AMP + Diphosphate + Glutaminyl-tRNA (R03652, EC 6.1.1.18). Catalysed by glutaminyl-tRNA synthetase: QARS1 (109375114).
* L-Dopachrome <=> 5,6-Dihydroxyindole-2-carboxylate (R03673, EC 5.3.3.12). Catalysed by dopachrome tautomerase: DCT (109395407).
* 5,6-Dihydroxyindole-2-carboxylate <=> 5,6-Indolequinone-2-carboxylic acid. 2 5,6-Dihydroxyindole-2-carboxylate + Oxygen <=> 2 5,6-Indolequinone-2-carboxylic acid + 2 H2O (R08965, EC 1.14.18.-). Catalysed by tyrosinase-related protein 1: TYRP1 (109373396).
* 5,6-Dihydroxyindole <=> Indole-5,6-quinone. 2 5,6-Dihydroxyindole + Oxygen <=> 2 Indole-5,6-quinone + 2 H2O (R04884, EC 1.14.18.1). Catalysed by tyrosinase: TYR.
* 2-Dehydro-3-deoxy-L-fuconate <=> L-Fuconate. L-Fuconate <=> 2-Dehydro-3-deoxy-L-fuconate + H2O (R03688, EC 4.2.1.68). Catalysed by L-fuconate dehydratase: ENOSF1 (109373412).
* Aminoacetone <=> Methylglyoxal. Aminoacetone + H2O + Oxygen <=> Methylglyoxal + Ammonia + Hydrogen peroxide (R02529, EC 1.4.3.21, 1.4.3.4). Catalysed by monoamine oxidase: MAOB, MAOA; primary-amine oxidase: 109395732, AOC2, AOC3.
* Linoleoyl-CoA <=> gamma-Linolenoyl-CoA. Linoleoyl-CoA + 2 Ferrocytochrome b5 + Oxygen + 2 H+ <=> gamma-Linolenoyl-CoA + 2 Ferricytochrome b5 + 2 H2O (R03814, EC 1.14.19.3). Catalysed by acyl-CoA 6-desaturase (Delta-6 desaturase): FADS2 (109390019).
* Phylloquinone <=> Phylloquinol. Phylloquinone + NADH + H+ <=> Phylloquinol + NAD+ (R03816, EC 1.6.5.2). Catalysed by NAD(P)H dehydrogenase (quinone): NQO1.
* Tryparedoxin <=> Tryparedoxin disulfide. 2'-Deoxyribonucleoside diphosphate + Tryparedoxin disulfide + H2O <=> Ribonucleoside diphosphate + Tryparedoxin (R08363, EC 1.17.4.1). Catalysed by ribonucleoside-diphosphate reductase subunit M1: RRM1; ribonucleoside-diphosphate reductase subunit M2: RRM2B, RRM2.
* Protein lysine <=> Protein N6-methyl-L-lysine. Protein lysine + S-Adenosyl-L-methionine <=> Protein N6-methyl-L-lysine + S-Adenosyl-L-homocysteine (R03875, EC 2.1.1.354, 2.1.1.355, 2.1.1.356, 2.1.1.357, 2.1.1.359, 2.1.1.360, 2.1.1.361, 2.1.1.364, 2.1.1.367, 2.1.1.370, 2.1.1.371, 2.1.1.60). Catalysed by [histone H3]-lysine9 N-methyltransferase (ecotropic virus integration site 1 protein): MECOM (109383470); [histone H3]-lysine4 N-trimethyltransferase ASH1L: ASH1L (109393386); [histone H3]-lysine4 N-trimethyltransferase MLL1: KMT2A (109385301); [histone H3]-lysine4 N-trimethyltransferase MLL2: KMT2D (109393224); [histone H3]-lysine4 N-trimethyltransferase MLL3: KMT2C (109389650); [histone H3]-lysine4 N-trimethyltransferase MLL5: KMT2E (109392049); [histone H3]-lysine9 N-trimethyltransferase SUV39H: SUV39H1 (109374812), SUV39H2 (109393823); [histone H3]-lysine9 N-trimethyltransferase EHMT: EHMT2 (109373117), EHMT1 (109382055); [histone H3]-lysine4 N-trimethyltransferase SETD1: SETD1A (109374193), SETD1B (109386061); [histone H3]-lysine36 N-trimethyltransferase: SETD2 (109376628); [histone H3]-lysine36 N-dimethyltransferase NSD2: NSD2 (109390921); [histone H3]-lysine4 N-dimethyltransferase / [histone H3]-lysine27 N-dimethyltransferase: NSD3 (109373158); [histone H3]-lysine4/36 N-trimethyltransferase SMYD: 109371387, SMYD1 (109376837), SMYD2 (109379108); [histone H3]-lysine79 N-trimethyltransferase: DOT1L (109390613); [histone H4]-lysine20 N-methyltransferase SETD8: KMT5A (109386114); [histone H3]-lysine27 N-trimethyltransferase EZH2: EZH2 (109395452); [histone H3]-lysine4 N-methyltransferase: SETD7 (109394201); [histone H3]-lysine9 N-trimethyltransferase PRDM2: PRDM2 (109381271); [histone H3]-lysine36 N-dimethyltransferase SETMAR: 109383953, 109395803; [histone H3]-lysine4 N-trimethyltransferase MLL4: KMT2B (109372008); [histone H3]-lysine36 N-dimethyltransferase NSD1: NSD1 (109389766); [histone H3]-lysine27 N-trimethyltransferase EZH1: EZH1 (109395755); [histone H3]-lysine9 N-trimethyltransferase SETDB2: SETDB2 (109387125); calmodulin-lysine N-methyltransferase: 109393869; [histone H4]-lysine20 N-methyltransferase PRDM6: PRDM6 (109379016); [histone H3]-lysine4 N-trimethyltransferase PRDM7/9: 109378226, 109378400, 109378707, 109378765, PRDM7 (109381405); [histone H3]-lysine9 N-methyltransferase: PRDM16 (109391194).
* Protein N6-methyl-L-lysine <=> Protein N6,N6-dimethyl-L-lysine. S-Adenosyl-L-methionine + Protein N6-methyl-L-lysine <=> S-Adenosyl-L-homocysteine + Protein N6,N6-dimethyl-L-lysine (R04866, EC 2.1.1.354, 2.1.1.355, 2.1.1.356, 2.1.1.357, 2.1.1.359, 2.1.1.360, 2.1.1.362, 2.1.1.370, 2.1.1.371, 2.1.1.60). Catalysed by [histone H3]-lysine4 N-trimethyltransferase ASH1L: ASH1L; [histone H3]-lysine4 N-trimethyltransferase MLL1: KMT2A; [histone H3]-lysine4 N-trimethyltransferase MLL2: KMT2D; [histone H3]-lysine4 N-trimethyltransferase MLL3: KMT2C; [histone H3]-lysine4 N-trimethyltransferase MLL5: KMT2E; [histone H3]-lysine9 N-trimethyltransferase SUV39H: SUV39H1, SUV39H2; [histone H3]-lysine9 N-trimethyltransferase EHMT: EHMT2, EHMT1; [histone H3]-lysine4 N-trimethyltransferase SETD1: SETD1A, SETD1B; [histone H3]-lysine36 N-trimethyltransferase: SETD2; [histone H3]-lysine36 N-dimethyltransferase NSD2: NSD2; [histone H3]-lysine4 N-dimethyltransferase / [histone H3]-lysine27 N-dimethyltransferase: NSD3; [histone H3]-lysine4/36 N-trimethyltransferase SMYD: 109371387, SMYD1, SMYD2; [histone H3]-lysine79 N-trimethyltransferase: DOT1L; [histone H4]-N-methyl-L-lysine20 N-methyltransferase: KMT5C (109373782), KMT5B (109389302); [histone H3]-lysine27 N-trimethyltransferase EZH2: EZH2; [histone H3]-lysine9 N-trimethyltransferase PRDM2: PRDM2; [histone H3]-lysine36 N-dimethyltransferase SETMAR: 109383953, 109395803; [histone H3]-lysine4 N-trimethyltransferase MLL4: KMT2B; [histone H3]-lysine36 N-dimethyltransferase NSD1: NSD1; [histone H3]-lysine27 N-trimethyltransferase EZH1: EZH1; [histone H3]-lysine9 N-trimethyltransferase SETDB2: SETDB2; calmodulin-lysine N-methyltransferase: 109393869; [histone H3]-lysine4 N-trimethyltransferase PRDM7/9: 109378226, 109378400, 109378707, 109378765, PRDM7.
* Protein N6,N6-dimethyl-L-lysine <=> Protein N6,N6,N6-trimethyl-L-lysine. S-Adenosyl-L-methionine + Protein N6,N6-dimethyl-L-lysine <=> S-Adenosyl-L-homocysteine + Protein N6,N6,N6-trimethyl-L-lysine (R04867, EC 2.1.1.354, 2.1.1.355, 2.1.1.356, 2.1.1.359, 2.1.1.360, 2.1.1.366, 2.1.1.60). Catalysed by [histone H3]-lysine4 N-trimethyltransferase ASH1L: ASH1L; [histone H3]-lysine4 N-trimethyltransferase MLL1: KMT2A; [histone H3]-lysine4 N-trimethyltransferase MLL2: KMT2D; [histone H3]-lysine4 N-trimethyltransferase MLL3: KMT2C; [histone H3]-lysine4 N-trimethyltransferase MLL5: KMT2E; [histone H3]-lysine9 N-trimethyltransferase SUV39H: SUV39H1, SUV39H2; [histone H3]-lysine9 N-trimethyltransferase EHMT: EHMT2, EHMT1; [histone H3]-N6,N6-dimethyl-lysine9 N-methyltransferase: SETDB1 (109372277); [histone H3]-lysine4 N-trimethyltransferase SETD1: SETD1A, SETD1B; [histone H3]-lysine36 N-trimethyltransferase: SETD2; [histone H3]-lysine36 N-dimethyltransferase NSD2: NSD2; [histone H3]-lysine4 N-dimethyltransferase / [histone H3]-lysine27 N-dimethyltransferase: NSD3; [histone H3]-lysine4/36 N-trimethyltransferase SMYD: 109371387, SMYD1, SMYD2; [histone H3]-lysine79 N-trimethyltransferase: DOT1L; [histone H3]-lysine27 N-trimethyltransferase EZH2: EZH2; [histone H3]-lysine9 N-trimethyltransferase PRDM2: PRDM2; [histone H3]-lysine4 N-trimethyltransferase MLL4: KMT2B; [histone H3]-lysine36 N-dimethyltransferase NSD1: NSD1; [histone H3]-lysine27 N-trimethyltransferase EZH1: EZH1; [histone H3]-lysine9 N-trimethyltransferase SETDB2: SETDB2; calmodulin-lysine N-methyltransferase: 109393869; [histone H3]-lysine4 N-trimethyltransferase PRDM7/9: 109378226, 109378400, 109378707, 109378765, PRDM7.
* Glutaminyl-tRNA <=> L-Glutamyl-tRNA(Gln). Glutaminyl-tRNA + L-Glutamate + Orthophosphate + ADP <=> L-Glutamyl-tRNA(Gln) + L-Glutamine + ATP + H2O (R03905, EC 6.3.5.7). Catalysed by aspartyl-tRNA(Asn)/glutamyl-tRNA(Gln) amidotransferase subunit A: QRSL1 (109395093); aspartyl-tRNA(Asn)/glutamyl-tRNA(Gln) amidotransferase subunit B: GATB (109382010); aspartyl-tRNA(Asn)/glutamyl-tRNA(Gln) amidotransferase subunit C: GATC (109386189).
* Chondroitin <=> Dermatan (R04104, EC 5.1.3.19). Catalysed by chondroitin-glucuronate 5-epimerase: DSEL (109374549), DSE (109396470).
* 3-Hydroxyisovaleryl-CoA <=> 3-Methylcrotonyl-CoA. 3-Hydroxyisovaleryl-CoA <=> 3-Methylcrotonyl-CoA + H2O (R04137, EC 4.2.1.17). Catalysed by enoyl-CoA hydratase: ECHS1; enoyl-CoA hydratase / 3-hydroxyacyl-CoA dehydrogenase / 3,2-trans-enoyl-CoA isomerase: EHHADH; enoyl-CoA hydratase / long-chain 3-hydroxyacyl-CoA dehydrogenase: HADHA.
* 2-Acyl-1-alkyl-sn-glycero-3-phosphate <=> 1-Alkyl-2-acylglycerol. 2-Acyl-1-alkyl-sn-glycero-3-phosphate + H2O <=> 1-Alkyl-2-acylglycerol + Orthophosphate (R04162, EC 3.1.3.4). Catalysed by phospholipid phosphatase: PLPP3, PLPP1, PLPP2.
* Globoside <=> alpha-D-Galactosyl-(1->4)-beta-D-galactosyl-(1->4)-beta-D-glucosyl-(1<->1)-ceramide. alpha-D-Galactosyl-(1->4)-beta-D-galactosyl-(1->4)-beta-D-glucosyl-(1<->1)-ceramide + N-Acetyl-D-galactosamine <=> Globoside + H2O (R04184, EC 3.2.1.52). Catalysed by hexosaminidase: HEXB, HEXA.
* alpha-D-Galactosyl-(1->4)-beta-D-galactosyl-(1->4)-beta-D-glucosyl-(1<->1)-ceramide <=> Lactosylceramide. alpha-D-Galactosyl-(1->4)-beta-D-galactosyl-(1->4)-beta-D-glucosyl-(1<->1)-ceramide + H2O <=> D-Galactose + Lactosylceramide (R03618, EC 3.2.1.22). Catalysed by alpha-galactosidase: GLA.
* (2S,3S)-3-Hydroxy-2-methylbutanoyl-CoA <=> 2-Methylacetoacetyl-CoA. (2S,3S)-3-Hydroxy-2-methylbutanoyl-CoA + NAD+ <=> 2-Methylacetoacetyl-CoA + NADH + H+ (R04203, EC 1.1.1.178, 1.1.1.35). Catalysed by 3-hydroxyacyl-CoA dehydrogenase: HADH; enoyl-CoA hydratase / 3-hydroxyacyl-CoA dehydrogenase / 3,2-trans-enoyl-CoA isomerase: EHHADH; 3-hydroxyacyl-CoA dehydrogenase / 3-hydroxy-2-methylbutyryl-CoA dehydrogenase: HSD17B10 (109396389).
* (2S,3S)-3-Hydroxy-2-methylbutanoyl-CoA <=> 2-Methylbut-2-enoyl-CoA. (2S,3S)-3-Hydroxy-2-methylbutanoyl-CoA <=> 2-Methylbut-2-enoyl-CoA + H2O (R04204, EC 4.2.1.17). Catalysed by enoyl-CoA hydratase: ECHS1; enoyl-CoA hydratase / 3-hydroxyacyl-CoA dehydrogenase / 3,2-trans-enoyl-CoA isomerase: EHHADH; enoyl-CoA hydratase / long-chain 3-hydroxyacyl-CoA dehydrogenase: HADHA.
* 2-Methylbut-2-enoyl-CoA <=> (S)-2-Methylbutanoyl-CoA. (S)-2-Methylbutanoyl-CoA + Acceptor <=> 2-Methylbut-2-enoyl-CoA + Reduced acceptor (R03172, EC 1.3.8.1, 1.3.8.5, 1.3.8.7). Catalysed by butyryl-CoA dehydrogenase: ACADS; acyl-CoA dehydrogenase: ACADM; short-chain 2-methylacyl-CoA dehydrogenase: ACADSB.
* 2-Aminoethylphosphonate <=> CMP-2-aminoethylphosphonate. CTP + 2-Aminoethylphosphonate <=> Diphosphate + CMP-2-aminoethylphosphonate (R04247, EC 2.7.7.14). Catalysed by ethanolamine-phosphate cytidylyltransferase: PCYT2.
* CMP-2-aminoethylphosphonate <=> Diacylglyceryl-2-aminoethylphosphonate. CMP-2-aminoethylphosphonate + 1,2-Diacyl-sn-glycerol <=> CMP + Diacylglyceryl-2-aminoethylphosphonate (R04920, EC 2.7.8.1). Catalysed by ethanolaminephosphotransferase: SELENOI; choline/ethanolamine phosphotransferase: CEPT1.
* trans-3-Hydroxy-L-proline <=> 1-Pyrroline-2-carboxylate. trans-3-Hydroxy-L-proline <=> 1-Pyrroline-2-carboxylate + H2O (R04374, EC 4.2.1.77). Catalysed by trans-L-3-hydroxyproline dehydratase: L3HYPDH (109383857).
* 1-(1-Alkenyl)-sn-glycero-3-phosphoethanolamine <=> O-1-Alk-1-enyl-2-acyl-sn-glycero-3-phosphoethanolamine. Acyl-CoA + 1-(1-Alkenyl)-sn-glycero-3-phosphoethanolamine <=> CoA + O-1-Alk-1-enyl-2-acyl-sn-glycero-3-phosphoethanolamine (R04413, EC 2.3.1.121). Catalysed by lysophospholipid acyltransferase: LPCAT4.
* O-1-Alk-1-enyl-2-acyl-sn-glycero-3-phosphoethanolamine <=> 1-Alkyl-2-acylglycerophosphoethanolamine. 1-Alkyl-2-acylglycerophosphoethanolamine + 2 Ferrocytochrome b5 + Oxygen + 2 H+ <=> O-1-Alk-1-enyl-2-acyl-sn-glycero-3-phosphoethanolamine + 2 Ferricytochrome b5 + 2 H2O (R04571, EC 1.14.19.77). Catalysed by plasmanylethanolamine desaturase: PEDS1 (109381859).
* O-1-Alk-1-enyl-2-acyl-sn-glycero-3-phosphoethanolamine <=> 1-Alkenyl-2-acylglycerol. O-1-Alk-1-enyl-2-acyl-sn-glycero-3-phosphoethanolamine + CMP <=> 1-Alkenyl-2-acylglycerol + CDP-ethanolamine (R07384, EC 2.7.8.1). Catalysed by ethanolaminephosphotransferase: SELENOI; choline/ethanolamine phosphotransferase: CEPT1.
* O-1-Alk-1-enyl-2-acyl-sn-glycero-3-phosphoethanolamine <=> 2-Acyl-1-(1-alkenyl)-sn-glycero-3-phosphate. O-1-Alk-1-enyl-2-acyl-sn-glycero-3-phosphoethanolamine + H2O <=> 2-Acyl-1-(1-alkenyl)-sn-glycero-3-phosphate + Ethanolamine (R07385, EC 3.1.4.4). Catalysed by phospholipase D1/2: PLD1, PLD2; phospholipase D3/4: PLD3, PLD4.
* Phosphatidylinositol-3,4,5-trisphosphate <=> 1-Phosphatidyl-D-myo-inositol 4,5-bisphosphate. Phosphatidylinositol-3,4,5-trisphosphate + H2O <=> 1-Phosphatidyl-D-myo-inositol 4,5-bisphosphate + Orthophosphate (R04513, EC 3.1.3.67). Catalysed by phosphatidylinositol-3,4,5-trisphosphate 3-phosphatase and dual-specificity protein phosphatase PTEN: PTEN.
* Phosphatidylinositol-3,4,5-trisphosphate <=> 1-Phosphatidyl-D-myo-inositol 4,5-bisphosphate. ATP + 1-Phosphatidyl-D-myo-inositol 4,5-bisphosphate <=> ADP + Phosphatidylinositol-3,4,5-trisphosphate (R04545, EC 2.7.1.153). Catalysed by phosphatidylinositol-4,5-bisphosphate 3-kinase catalytic subunit alpha/beta/delta: PIK3CA (109372681), PIK3CD (109381238), PIK3CB (109394108); phosphatidylinositol-4,5-bisphosphate 3-kinase catalytic subunit gamma: PIK3CG (109375969).
* D-Galactosyl-N-acetyl-D-galactosaminyl-(N-acetylneuraminyl)-D-galactosyl-D-glucosylceramide <=> N-Acetyl-D-galactosaminyl-(N-acetylneuraminyl)-D-galactosyl-D-glucosylceramide. D-Galactosyl-N-acetyl-D-galactosaminyl-(N-acetylneuraminyl)-D-galactosyl-D-glucosylceramide + H2O <=> N-Acetyl-D-galactosaminyl-(N-acetylneuraminyl)-D-galactosyl-D-glucosylceramide + D-Galactose (R04633, EC 3.2.1.23). Catalysed by beta-galactosidase: GLB1.
* N-Acetyl-D-galactosaminyl-(N-acetylneuraminyl)-D-galactosyl-D-glucosylceramide <=> GM3. N-Acetyl-D-galactosaminyl-(N-acetylneuraminyl)-D-galactosyl-D-glucosylceramide + H2O <=> GM3 + N-Acetyl-D-galactosamine (R04586, EC 3.2.1.52). Catalysed by hexosaminidase: HEXB, HEXA.
* GM3 <=> Lactosylceramide. Lactosylceramide + N-Acetylneuraminate <=> GM3 + H2O (R03491, EC 3.2.1.18). Catalysed by sialidase-1: NEU1; sialidase-2/3/4: NEU2, NEU4, NEU3.
* 17alpha,21-Dihydroxy-5beta-pregnane-3,11,20-trione <=> Cortisone. 17alpha,21-Dihydroxy-5beta-pregnane-3,11,20-trione + NADP+ <=> Cortisone + NADPH + H+ (R02893, EC 1.3.1.3). Catalysed by 3-oxo-5-beta-steroid 4-dehydrogenase: AKR1D1.
* Dihydrocortisol <=> Cortisol. Dihydrocortisol + NADP+ <=> Cortisol + NADPH + H+ (R02841, EC 1.3.1.3). Catalysed by 3-oxo-5-beta-steroid 4-dehydrogenase: AKR1D1.
* 21-Deoxycortisol <=> 11beta-Hydroxyprogesterone. 21-Deoxycortisol + [Oxidized NADPH---hemoprotein reductase] + H2O <=> 11beta-Hydroxyprogesterone + [Reduced NADPH---hemoprotein reductase] + Oxygen (R04852, EC 1.14.14.19). Catalysed by steroid 17alpha-monooxygenase / 17alpha-hydroxyprogesterone deacetylase: CYP17A1.
* 5-Hydroxyindoleacetaldehyde <=> 5-Hydroxyindoleacetate. 5-Hydroxyindoleacetaldehyde + NAD+ + H2O <=> 5-Hydroxyindoleacetate + H+ + NADH (R04903, EC 1.2.1.3). Catalysed by aldehyde dehydrogenase (NAD+): ALDH3A2, ALDH2, ALDH1B1, ALDH16A1; aldehyde dehydrogenase family 9 member A1: ALDH9A1; aldehyde dehydrogenase family 7 member A1: ALDH7A1.
* 5-Hydroxyindoleacetaldehyde <=> 5-Hydroxyindoleacetate. 5-Hydroxyindoleacetaldehyde + Oxygen + H2O <=> 5-Hydroxyindoleacetate + Hydrogen peroxide (R04904, EC 1.2.3.1). Catalysed by aldehyde oxidase: 109379197, 109379198, AOX1.
* 5-Hydroxykynurenamine <=> 4,6-Dihydroxyquinoline. 5-Hydroxykynurenamine + H2O + Oxygen <=> 4,6-Dihydroxyquinoline + Ammonia + Hydrogen peroxide + H2O (R04908, EC 1.4.3.4). Catalysed by monoamine oxidase: MAOB, MAOA.
* 5-Hydroxykynurenamine <=> 5-Hydroxykynurenine. 5-Hydroxykynurenamine + CO2 <=> 5-Hydroxykynurenine (R04909, EC 4.1.1.28). Catalysed by aromatic-L-amino-acid/L-tryptophan decarboxylase: DDC.
* Se-Methyl-L-selenocysteine <=> Methaneselenol. Se-Methyl-L-selenocysteine + H2O <=> Pyruvate + Ammonia + Methaneselenol (R09366, EC 4.4.1.1, 4.4.1.13). Catalysed by kynurenine---oxoglutarate transaminase / cysteine-S-conjugate beta-lyase / glutamine---phenylpyruvate transaminase: KYAT3, KYAT1; cystathionine gamma-lyase: CTH.
* L-Selenocystathionine <=> Selenohomocysteine. L-Selenocystathionine + H2O <=> Selenohomocysteine + Ammonia + Pyruvate (R04941, EC 4.4.1.13). Catalysed by kynurenine---oxoglutarate transaminase / cysteine-S-conjugate beta-lyase / glutamine---phenylpyruvate transaminase: KYAT3, KYAT1.
* Selenohomocysteine <=> L-Selenomethionine. Selenohomocysteine + 5-Methyltetrahydropteroyltri-L-glutamate <=> L-Selenomethionine + Tetrahydropteroyltri-L-glutamate (R09365, EC 2.1.1.13). Catalysed by 5-methyltetrahydrofolate--homocysteine methyltransferase: MTR.
* L-Selenomethionine <=> Methaneselenol. L-Selenomethionine + H2O <=> Methaneselenol + Ammonia + 2-Oxobutanoate (R04770, EC 4.4.1.1). Catalysed by cystathionine gamma-lyase: CTH.
* L-Selenomethionine <=> Selenomethionyl-tRNA(Met). ATP + L-Selenomethionine + tRNA(Met) <=> AMP + Diphosphate + Selenomethionyl-tRNA(Met) (R04773, EC 6.1.1.10). Catalysed by methionyl-tRNA synthetase: MARS2 (109379219), MARS1 (109390742).
* D-Urobilinogen <=> Bilirubin beta-diglucuronide. Bilirubin beta-diglucuronide + 2 H2O + 3 Reduced acceptor <=> D-Urobilinogen + 2 D-Glucuronate + 3 Acceptor (R04979, EC 3.2.1.31). Catalysed by beta-glucuronidase: GUSB.
* GA1 <=> GA2. GA1 + H2O <=> GA2 + D-Galactose (R05112, EC 3.2.1.23). Catalysed by beta-galactosidase: GLB1.
* GA2 <=> Lactosylceramide. GA2 + H2O <=> Lactosylceramide + N-Acetyl-D-galactosamine (R03492, EC 3.2.1.52). Catalysed by hexosaminidase: HEXB, HEXA.
* trans-3-Chloroacrylic acid <=> trans-3-Chloroallyl aldehyde. trans-3-Chloroallyl aldehyde + H2O <=> trans-3-Chloroacrylic acid + 2 H+ (R05237, EC 1.2.1.3). Catalysed by aldehyde dehydrogenase (NAD+): ALDH3A2, ALDH2, ALDH1B1, ALDH16A1.
* trans-3-Chloroallyl aldehyde <=> trans-3-Chloro-2-propene-1-ol. trans-3-Chloro-2-propene-1-ol + NAD+ <=> trans-3-Chloroallyl aldehyde + NADH + H+ (R05233, EC 1.1.1.1). Catalysed by S-(hydroxymethyl)glutathione dehydrogenase / alcohol dehydrogenase: ADH5.
* cis-3-Chloroacrylic acid <=> cis-3-Chloroallyl aldehyde. cis-3-Chloroallyl aldehyde + H2O <=> cis-3-Chloroacrylic acid + 2 H+ (R05238, EC 1.2.1.3). Catalysed by aldehyde dehydrogenase (NAD+): ALDH3A2, ALDH2, ALDH1B1, ALDH16A1.
* cis-3-Chloroallyl aldehyde <=> cis-3-Chloro-2-propene-1-ol. cis-3-Chloro-2-propene-1-ol + NAD+ <=> cis-3-Chloroallyl aldehyde + NADH + H+ (R05234, EC 1.1.1.1). Catalysed by S-(hydroxymethyl)glutathione dehydrogenase / alcohol dehydrogenase: ADH5.
* Chloroacetic acid <=> Chloroacetaldehyde. Chloroacetaldehyde + NAD+ + H2O <=> Chloroacetic acid + NADH + H+ (R05286, EC 1.2.1.3). Catalysed by aldehyde dehydrogenase (NAD+): ALDH3A2, ALDH2, ALDH1B1, ALDH16A1.
* cis-2-Chloro-4-carboxymethylenebut-2-en-1,4-olide <=> 2-Chloromaleylacetate. cis-2-Chloro-4-carboxymethylenebut-2-en-1,4-olide + H2O <=> 2-Chloromaleylacetate (R05511, EC 3.1.1.45). Catalysed by carboxymethylenebutenolidase: CMBL.
* Reduced riboflavin <=> Riboflavin. Reduced riboflavin + NADP+ <=> Riboflavin + NADPH + H+ (R05707, EC 1.5.1.30). Catalysed by biliverdin reductase / flavin reductase: BLVRB.
* 1-Phosphatidyl-1D-myo-inositol 3,5-bisphosphate <=> 1-Phosphatidyl-1D-myo-inositol 3-phosphate. ATP + 1-Phosphatidyl-1D-myo-inositol 3-phosphate <=> ADP + 1-Phosphatidyl-1D-myo-inositol 3,5-bisphosphate (R05802, EC 2.7.1.150). Catalysed by 1-phosphatidylinositol-3-phosphate 5-kinase: PIKFYVE (109388303).
* Sialyl-Tn antigen <=> Tn antigen. CMP-N-acetylneuraminate + Tn antigen <=> CMP + Sialyl-Tn antigen (R05911, EC 2.4.3.3). Catalysed by alpha-N-acetylgalactosaminide alpha-2,6-sialyltransferase (sialyltransferase 7A): ST6GALNAC1.
* GT1aalpha <=> GD1a. CMP-N-acetylneuraminate + GD1a <=> CMP + GT1aalpha (R05945). Catalysed by N-acetylgalactosaminide alpha-2,6-sialyltransferase (sialyltransferase 7F): ST6GALNAC6 (109379891).
* GQ1balpha <=> GT1b. CMP-N-acetylneuraminate + GT1b <=> CMP + GQ1balpha (R05951). Catalysed by N-acetylgalactosaminide alpha-2,6-sialyltransferase (sialyltransferase 7F): ST6GALNAC6.
* GD1a <=> GM1b. CMP-N-acetylneuraminate + GM1b <=> CMP + GD1a (R05959, EC 2.4.3.7). Catalysed by N-acetylgalactosaminide alpha-2,6-sialyltransferase (sialyltransferase 7C): ST6GALNAC3; N-acetylgalactosaminide alpha-2,6-sialyltransferase (sialyltransferase 7D): ST6GALNAC4; N-acetylgalactosaminide alpha-2,6-sialyltransferase (sialyltransferase 7E): ST6GALNAC5 (109383514); N-acetylgalactosaminide alpha-2,6-sialyltransferase (sialyltransferase 7F): ST6GALNAC6.
* Forssman antigen <=> Globoside. UDP-N-acetyl-D-galactosamine + Globoside <=> UDP + Forssman antigen (R05965, EC 2.4.1.88). Catalysed by globoside alpha-N-acetylgalactosaminyltransferase: GBGT1.
* Forssman antigen <=> Globoside. H2O + Forssman antigen <=> N-Acetyl-D-galactosamine + Globoside (R05966, EC 3.2.1.49). Catalysed by alpha-N-acetylgalactosaminidase: NAGA (109371486).
* Globo-H <=> Galactosylgloboside. GDP-L-fucose + Galactosylgloboside <=> GDP + Globo-H (R05968, EC 2.4.1.69). Catalysed by galactoside 2-L-fucosyltransferase 1/2: FUT2, FUT1.
* Sialyl-3-paragloboside <=> IV3NeuAc,III3Fuc-nLc4Cer. GDP-L-fucose + Sialyl-3-paragloboside <=> GDP + IV3NeuAc,III3Fuc-nLc4Cer (R06075, EC 2.4.1.-). Catalysed by galactoside alpha-1,3-fucosyltransferase 4: FUT4; galactoside alpha-1,3-fucosyltransferase 7: FUT7 (109381740).
* L-Allothreonine <=> Glycine. L-Allothreonine <=> Glycine + Acetaldehyde (R06171, EC 4.1.2.48). Catalysed by threonine aldolase: 109383643.
* Gal-TypeIIA glycolipid <=> Type IIIH glycolipid. GDP-L-fucose + Gal-TypeIIA glycolipid <=> GDP + Type IIIH glycolipid (R06031, EC 2.4.1.69). Catalysed by galactoside 2-L-fucosyltransferase 1/2: FUT2, FUT1.
* 20-HETE <=> Arachidonate. Arachidonate + [Reduced NADPH---hemoprotein reductase] + Oxygen <=> 20-HETE + [Oxidized NADPH---hemoprotein reductase] + H2O (R07041, EC 1.14.14.80). Catalysed by long-chain fatty acid omega-monooxygenase: CYP2U1 (109379478).
* 11H-14,15-EETA <=> 15(S)-HPETE. 15(S)-HPETE <=> 11H-14,15-EETA (R07043, EC 1.14.14.1). Catalysed by cytochrome P450 family 2 subfamily C: 109379576, 109380905, 109380969, 109380970; cytochrome P450 family 2 subfamily J: 109371253, 109389703, 109389708.
* 15(S)-HPETE <=> Arachidonate. Arachidonate + Oxygen <=> 15(S)-HPETE (R01593, EC 1.13.11.33). Catalysed by arachidonate 15-lipoxygenase: ALOX15; arachidonate 15-lipoxygenase (second type) / 8-lipoxygenase (S-type): 109395112.
* 15(S)-HPETE <=> (15S)-15-Hydroxy-5,8,11-cis-13-trans-eicosatetraenoate. 2 Glutathione + 15(S)-HPETE <=> Glutathione disulfide + (15S)-15-Hydroxy-5,8,11-cis-13-trans-eicosatetraenoate + H2O (R07035, EC 1.11.1.12). Catalysed by phospholipid-hydroperoxide glutathione peroxidase: 109390605.
* 15(S)-HPETE <=> 15H-11,12-EETA (R07042, EC 1.14.14.1). Catalysed by cytochrome P450 family 2 subfamily C: 109379576, 109380905, 109380969, 109380970; cytochrome P450 family 2 subfamily J: 109371253, 109389703, 109389708.
* 15H-11,12-EETA <=> 11,12,15-THETA. 15H-11,12-EETA + H2O <=> 11,12,15-THETA (R07044, EC 1.14.14.1). Catalysed by cytochrome P450 family 2 subfamily J: 109371253, 109389703, 109389708.
* 11H-14,15-EETA <=> 11,14,15-THETA. 11H-14,15-EETA + H2O <=> 11,14,15-THETA (R07045, EC 1.14.14.1). Catalysed by cytochrome P450 family 2 subfamily J: 109371253, 109389703, 109389708.
* 19(S)-HETE <=> Arachidonate. Arachidonate + [Reduced NADPH---hemoprotein reductase] + Oxygen <=> 19(S)-HETE + [Oxidized NADPH---hemoprotein reductase] + H2O (R07046, EC 1.14.14.1, 1.14.14.80, 1.14.14.-). Catalysed by cytochrome P450 family 2 subfamily E1: CYP2E1 (109383522); cytochrome P450 family 2 subfamily J: 109371253, 109389703, 109389708; long-chain fatty acid omega-monooxygenase: CYP2U1.
* 9(10)-EpOME <=> Linoleate. Linoleate + Oxygen + NADPH + H+ <=> 9(10)-EpOME + NADP+ + H2O (R07055, EC 1.14.14.1, 1.14.14.-). Catalysed by cytochrome P450 family 1 subfamily A2: CYP1A2; cytochrome P450 family 2 subfamily C: 109379576, 109380905, 109380969, 109380970; cytochrome P450 family 2 subfamily E1: CYP2E1; cytochrome P450 family 2 subfamily J: 109371253, 109389703, 109389708; cytochrome P450 family 3 subfamily A: 109378053.
* 12(13)-EpOME <=> Linoleate. Linoleate + Oxygen + NADPH + H+ <=> 12(13)-EpOME + NADP+ + H2O (R07056, EC 1.14.14.1, 1.14.14.-). Catalysed by cytochrome P450 family 1 subfamily A2: CYP1A2; cytochrome P450 family 2 subfamily C: 109379576, 109380905, 109380969, 109380970; cytochrome P450 family 2 subfamily E1: CYP2E1; cytochrome P450 family 2 subfamily J: 109371253, 109389703, 109389708; cytochrome P450 family 3 subfamily A: 109378053.
* 1-(1-Alkenyl)-sn-glycero-3-phosphoethanolamine <=> O-1-Alk-1-enyl-2-acyl-sn-glycero-3-phosphoethanolamine. O-1-Alk-1-enyl-2-acyl-sn-glycero-3-phosphoethanolamine + H2O <=> 1-(1-Alkenyl)-sn-glycero-3-phosphoethanolamine + Carboxylate (R07379, EC 3.1.1.4). Catalysed by secretory phospholipase A2: PLA2G12B, PLA2G12A, PLA2G3, PLA2G1B, 109395252, PLA2G2C, PLA2G2D, PLA2G2F, PLA2G2A, PLA2G2E, PLA2G5, 109396369; phospholipase B1, membrane-associated: PLB1; cytosolic phospholipase A2: PLA2G4A, PLA2G4E, PLA2G4F, PLA2G4D, PLA2G4B; HRAS-like suppressor 3: 109384153, 109384320.
* 1-(1-Alkenyl)-sn-glycero-3-phosphoethanolamine <=> 1-(1-Alkenyl)-sn-glycerol. 1-(1-Alkenyl)-sn-glycero-3-phosphoethanolamine + H2O <=> 1-(1-Alkenyl)-sn-glycerol + Ethanolamine phosphate (R07380, EC 3.1.4.-). Catalysed by ectonucleotide pyrophosphatase/phosphodiesterase family member 6: ENPP6 (109395693).
